Pseudomonas_mandelii (AuReMe/HoloInteract): L-histidine degradation III
Organism: Pseudomonas mandelii
4 reactions and 5 genes.

1. histidine ammonia-lyase (HISTIDINE-AMMONIA-LYASE-RXN)
   L-histidine => ammonium + urocanate  (cytosol)
   Genes: (K3369_RS02780) or (K3369_RS02785)

2. urocanate hydratase (UROCANATE-HYDRATASE-RXN)
   urocanate + H2O => 4-imidazolone-5-propanoate  (cytosol)
   Genes: K3369_RS02755

3. imidazolonepropionase (IMIDAZOLONEPROPIONASE-RXN)
   4-imidazolone-5-propanoate + H2O => N-formimino-L-glutamate  (cytosol)
   Genes: K3369_RS02790

4. bifunctional methylenetetrahydrofolate dehydrogenase/methenyltetrahydrofolate cyclohydrolase FolD (METHENYLTHFCYCLOHYDRO-RXN)
   a 5,10-methenyltetrahydrofolate + H2O <=> an N10-formyltetrahydrofolate + H+  (cytosol)
   Genes: K3369_RS10925